# Pyruvate metabolism - Chlamydia trachomatis RC-J/953
KEGG pathway cthj00620
Organism: Chlamydia trachomatis RC-J/953 (Prokaryotes > Bacteria > Chlamydiota > Chlamydia)
The steps and any description are KEGG's general ones. This genome's genes are matched to them by orthology.
Class: Metabolism > Carbohydrate metabolism

[Pyruvate oxidation, pyruvate => acetyl-CoA (module M00307, complete in this genome)]
(1) Pyruvate + Thiamin diphosphate => 2-(alpha-Hydroxyethyl)thiamine diphosphate. Pyruvate + Thiamin diphosphate <=> 2-(alpha-Hydroxyethyl)thiamine diphosphate + CO2 (R00014, EC 1.2.4.1). Catalysed by pyruvate dehydrogenase E1 component subunit alpha: CTRC953_01260; pyruvate dehydrogenase E1 component subunit beta: CTRC953_01265.
(2) 2-(alpha-Hydroxyethyl)thiamine diphosphate + Enzyme N6-(lipoyl)lysine <=> [Dihydrolipoyllysine-residue acetyltransferase] S-acetyldihydrolipoyllysine + Thiamin diphosphate (R03270, EC 1.2.4.1). Catalysed by pyruvate dehydrogenase E1 component subunit alpha: CTRC953_01260; pyruvate dehydrogenase E1 component subunit beta: CTRC953_01265.
(3) [Dihydrolipoyllysine-residue acetyltransferase] S-acetyldihydrolipoyllysine <=> Acetyl-CoA + Enzyme N6-(dihydrolipoyl)lysine. Acetyl-CoA + Enzyme N6-(dihydrolipoyl)lysine <=> CoA + [Dihydrolipoyllysine-residue acetyltransferase] S-acetyldihydrolipoyllysine (R02569, EC 2.3.1.12). Catalysed by pyruvate dehydrogenase E2 component (dihydrolipoyllysine-residue acetyltransferase): CTRC953_01270.
* Alternative to steps 1-3: Pyruvate => Acetyl-CoA. Pyruvate + CoA + NAD+ <=> Acetyl-CoA + CO2 + NADH + H+ (R00209, EC 1.2.1.104). Catalysed by pyruvate dehydrogenase E1 component subunit alpha: CTRC953_01260; pyruvate dehydrogenase E1 component subunit beta: CTRC953_01265; dihydrolipoyl dehydrogenase: CTRC953_02930; pyruvate dehydrogenase E2 component (dihydrolipoyllysine-residue acetyltransferase): CTRC953_01270.
(4) Enzyme N6-(dihydrolipoyl)lysine <=> Enzyme N6-(lipoyl)lysine. Enzyme N6-(dihydrolipoyl)lysine + NAD+ <=> Enzyme N6-(lipoyl)lysine + NADH + H+ (R07618, EC 1.8.1.4). Catalysed by dihydrolipoyl dehydrogenase: CTRC953_02930.

[Further reactions]
* Oxaloacetate <=> (S)-Malate. (S)-Malate + NAD+ <=> Oxaloacetate + NADH + H+ (R00342, EC 1.1.1.37). Catalysed by malate dehydrogenase: CTRC953_01950.
* Phosphoenolpyruvate => Pyruvate. ATP + Pyruvate <=> ADP + Phosphoenolpyruvate (R00200, EC 2.7.1.40). Catalysed by pyruvate kinase: CTRC953_01710.
* Acetyl-CoA => Malonyl-CoA. ATP + Acetyl-CoA + HCO3- <=> ADP + Orthophosphate + Malonyl-CoA (R00742, EC 6.4.1.2). Catalysed by acetyl-CoA carboxylase, biotin carboxylase subunit: CTRC953_00645; acetyl-CoA carboxylase carboxyl transferase subunit alpha: CTRC953_01360; acetyl-CoA carboxylase carboxyl transferase subunit beta: CTRC953_01505; acetyl-CoA carboxylase biotin carboxyl carrier protein: CTRC953_00640.
* Phosphoenolpyruvate => Pyruvate. Nucleoside triphosphate + Pyruvate <=> NDP + Phosphoenolpyruvate (R02320, EC 2.7.1.40). Catalysed by pyruvate kinase: CTRC953_01710.
* Oxaloacetate <=> Phosphoenolpyruvate. GTP + Oxaloacetate <=> GDP + Phosphoenolpyruvate + CO2 (R00431, EC 4.1.1.32). Catalysed by phosphoenolpyruvate carboxykinase (GTP): CTRC953_03745.
* Oxaloacetate <=> Phosphoenolpyruvate. ITP + Oxaloacetate <=> IDP + Phosphoenolpyruvate + CO2 (R00726, EC 4.1.1.32). Catalysed by phosphoenolpyruvate carboxykinase (GTP): CTRC953_03745.

[Modules complete in this genome]
* Pyruvate oxidation, pyruvate => acetyl-CoA (M00307)
